One subsystem of Shewanella_sp_S8_bc8_testmultiplegenomes (TheMEMOLab/SalmonMicrobialGenomeAtlas_SMGA), a genome-scale metabolic model of Shewanella sp. S8: 6 reactions and 3 genes.

- Geranyl diphosphate + Isopentenyl diphosphate -> Farnesyl diphosphate + Diphosphate in the cytosol. Geranyltranstransferase (EC 2.5.1.10), encoded by Shewanella_sp._S8_bc8__testmultiplegenomes.RAST.CDS.3983.
- Farnesyl diphosphate + Isopentenyl diphosphate -> Diphosphate + trans,trans,cis-Geranylgeranyl diphosphate in the cytosol. Farnesyltranstransferase (Trans, Trans, Cis-Geranylgeranyl Diphosphate-Generating) (EC 2.5.1.-), encoded by Shewanella_sp._S8_bc8__testmultiplegenomes.RAST.CDS.3872.
- Farnesyl diphosphate + 5 Isopentenyl diphosphate -> all-trans-Octaprenyl diphosphate + 5 Diphosphate in the cytosol. Octaprenyl pyrophosphate synthase (EC 2.5.1.90), encoded by Shewanella_sp._S8_bc8__testmultiplegenomes.RAST.CDS.4297.
- lanosterol -> (S)-2,3-epoxysqualene in the cytosol. (S)-2,3-epoxysqualene synthase, no gene assigned.
- (S)-2,3-epoxysqualene + H2O + NAD+ -> H+ + NADH + O2 + squalene in the cytosol. Squalene epoxidase, endoplasmic reticular (nad[c]), reversed, no gene assigned.
- NADP+ + 2 Diphosphate + squalene -> 2 Farnesyl diphosphate + H+ + NADPH in the cytosol. Farnesyl diphosphate synthase, no gene assigned.

Subsystem: Cholesterol metabolism